One subsystem of Alcanivorax-pacificus (paromita98/RECONSTRUCTION-OF-GENOME-SCALE-METABOLIC-MODEL), a genome-scale metabolic model of Isoalcanivorax pacificus: 87 reactions and 11 genes.

- ATP + CoA + Butyrate -> PPi + H+ + AMP + Butyryl-CoA in the cytosol. Butanoate:CoA ligase (AMP-forming) (EC 6.2.1.3), no gene assigned.
- ATP + CoA + Palmitate -> PPi + H+ + AMP + Palmitoyl-CoA in the cytosol. Palmitate:CoA ligase (AMP-forming) (EC 6.2.1.3), no gene assigned.
- ATP + CoA + fa1 -> PPi + AMP + fa1coa in the cytosol. FACOAL140(ISO) (EC 6.2.1.3), no gene assigned.
- ATP + CoA + fa4 -> PPi + AMP + fa4coa in the cytosol. FACOAL150(anteiso) (EC 6.2.1.3), no gene assigned.
- ATP + CoA + fa3 -> PPi + AMP + fa3coa in the cytosol. FACOAL150(ISO) (EC 6.2.1.3), no gene assigned.
- ATP + CoA + fa6 -> PPi + AMP + fa6coa in the cytosol. FACOAL160(ISO) (EC 6.2.1.3), no gene assigned.
- ATP + CoA + fa12 -> PPi + AMP + fa12coa in the cytosol. FACOAL170(anteiso) (EC 6.2.1.3), no gene assigned.
- ATP + CoA + fa11 -> PPi + AMP + fa11coa in the cytosol. FACOAL170(ISO) (EC 6.2.1.3), no gene assigned.
- (R)-3-Hydroxybutanoyl-[acyl-carrier protein] -> H2O + But-2-enoyl-[acyl-carrier protein] in the cytosol. (3R)-3-Hydroxybutanoyl-[acyl-carrier-protein] hydro-lyase (EC 4.2.1.59, 4.2.1.58, 4.2.1.60, 4.2.1.61), encoded by NZ_CP004387_1_2736362_2735931 or NZ_CP004387_1_2795094_2795603.
- (R)-3-Hydroxyacyl-[acyl-carrier protein] <-> H2O + But-2-enoyl-[acyl-carrier protein] in the cytosol. 3-hydroxyacyl-[acyl-carrier-protein] dehydratase (n-C4:0) (EC 4.2.1.59, 4.2.1.58, 4.2.1.60, 4.2.1.61), encoded by NZ_CP004387_1_2736362_2735931 or NZ_CP004387_1_2795094_2795603.
- D-3-Hydroxyhexanoyl-[acp] <-> H2O + (2E)-Hexenoyl-[acp] in the cytosol. (3R)-3-Hydroxybutanoyl-[acyl-carrier-protein] hydro-lyase (EC 2.3.1.86), encoded by NZ_CP004387_1_1498145_1499656 or NZ_CP004387_1_2578796_2577306 or NZ_CP004387_1_2736362_2735931 or NZ_CP004387_1_2795094_2795603 or NZ_CP004387_1_4140380_4138749.
- H+ + NADPH + (2E)-Hexenoyl-[acp] -> NADP + Hexanoyl-ACP in the cytosol. Hexanoyl-[acyl-carrier protein]:oxoacyl- and enoyl-reducing and thioester-hydrolysing) (EC 2.3.1.86, 2.3.1.85), encoded by NZ_CP004387_1_1498145_1499656 or NZ_CP004387_1_2188191_2188967 or NZ_CP004387_1_2578796_2577306 or NZ_CP004387_1_4140380_4138749.
- H+ + Hexanoyl-ACP + Malonyl-acyl-carrierprotein- -> CO2 + 3-oxooctanoyl-acp + ACP in the cytosol. hexanoyl-[acyl-carrier protein]:malonyl-[acyl-carrier-protein] C-acyltransferase (decarboxylating) (EC 2.3.1.86), encoded by NZ_CP004387_1_1498145_1499656 or NZ_CP004387_1_1880070_1881305 or NZ_CP004387_1_2578796_2577306 or NZ_CP004387_1_2795694_2796902 or NZ_CP004387_1_4140380_4138749.
- NADP + (R)-3-Hydroxyoctanoyl-[acyl-carrier protein] <-> H+ + NADPH + 3-oxooctanoyl-acp in the cytosol. (3R)-3-Hydroxyoctanoyl-[acyl-carrier-protein]:NADP+ oxidoreductase (EC 2.3.1.86), encoded by NZ_CP004387_1_1498145_1499656 or NZ_CP004387_1_1878722_1879459 or NZ_CP004387_1_2578796_2577306 or NZ_CP004387_1_4140380_4138749.
- R-3-hydroxypalmitoyl-acyl-carrierprotein- <-> H2O + (2E)-Hexadecenoyl-[acp] in the cytosol. (3R)-3-Hydroxypalmitoyl-[acyl-carrier-protein] hydro-lyase (EC 2.3.1.86), encoded by NZ_CP004387_1_1498145_1499656 or NZ_CP004387_1_2578796_2577306 or NZ_CP004387_1_2736362_2735931 or NZ_CP004387_1_2795094_2795603 or NZ_CP004387_1_4140380_4138749.
- H+ + NADPH + (2E)-Hexadecenoyl-[acp] <-> NADP + Palmitoyl-ACP in the cytosol. trans hexadecenoyl-[acp] reductase (NADPH, B-specific) (EC 1.3.1.39, 1.3.1.10), encoded by NZ_CP004387_1_2188191_2188967.
- H+ + Malonyl-acyl-carrierprotein- + Palmitoyl-ACP -> CO2 + ACP + 3-Oxooctadecanoyl-[acyl-carrier protein] in the cytosol. 3-oxoacyl-[acyl-carrier-protein] synthase (n-C18:0) (EC 2.3.1.179, 2.3.1.41), encoded by NZ_CP004387_1_1880070_1881305 or NZ_CP004387_1_2795694_2796902.
- H+ + NADPH + 3-Oxooctadecanoyl-[acyl-carrier protein] <-> NADP + R-3-Hydroxyoctadecanoyl-acyl-carrierprotein- in the cytosol. 3-oxoacyl-[acyl-carrier-protein] reductase (n-C18:0) (EC 1.1.1.100), encoded by NZ_CP004387_1_1878722_1879459.
- R-3-Hydroxyoctadecanoyl-acyl-carrierprotein- -> H2O + trans-octadec-2-enoyl-[acyl-carrier protein] in the cytosol. 3-hydroxyacyl-[acyl-carrier-protein] dehydratase (n-C18:0) (EC 4.2.1.59, 4.2.1.58, 4.2.1.60, 4.2.1.61), encoded by NZ_CP004387_1_2736362_2735931 or NZ_CP004387_1_2795094_2795603.
- (R)-3-Hydroxyoctanoyl-[acyl-carrier protein] -> H2O + (2E)-Octenoyl-[acp] in the cytosol. (3R)-3-Hydroxybutanoyl-[acyl-carrier-protein] hydro-lyase (EC 2.3.1.86), encoded by NZ_CP004387_1_1498145_1499656 or NZ_CP004387_1_2578796_2577306 or NZ_CP004387_1_2736362_2735931 or NZ_CP004387_1_2795094_2795603 or NZ_CP004387_1_4140380_4138749.
- H+ + NADPH + (2E)-Octenoyl-[acp] -> NADP + Octanoyl-ACP in the cytosol. Octanoyl-[acyl-carrier protein]:malonyl-CoA C-acyltransferase(decarboxylating, oxoacyl- and enoyl-reducing and thioester-hydrolysing) (EC 2.3.1.86, 2.3.1.85), encoded by NZ_CP004387_1_1498145_1499656 or NZ_CP004387_1_2188191_2188967 or NZ_CP004387_1_2578796_2577306 or NZ_CP004387_1_4140380_4138749.
- H+ + Octanoyl-ACP + Malonyl-acyl-carrierprotein- -> CO2 + 3-oxodecanoyl-acp + ACP in the cytosol. Octanoyl-[acyl-carrier protein]:malonyl-[acyl-carrier-protein] C-acyltransferase (decarboxylating) (EC 2.3.1.86), encoded by NZ_CP004387_1_1498145_1499656 or NZ_CP004387_1_1880070_1881305 or NZ_CP004387_1_2578796_2577306 or NZ_CP004387_1_2795694_2796902 or NZ_CP004387_1_4140380_4138749.
- H+ + NADPH + 3-oxodecanoyl-acp -> NADP + (R)-3-Hydroxydecanoyl-[acyl-carrier protein] in the cytosol. (3R)-3-Hydroxydecanoyl-[acyl-carrier-protein]:NADP+ oxidoreductase (EC 2.3.1.86), encoded by NZ_CP004387_1_1498145_1499656 or NZ_CP004387_1_1878722_1879459 or NZ_CP004387_1_2578796_2577306 or NZ_CP004387_1_4140380_4138749.
- (R)-3-Hydroxydecanoyl-[acyl-carrier protein] <-> H2O + (2E)-Decenoyl-[acp] in the cytosol. (3R)-3-Hydroxybutanoyl-[acyl-carrier-protein] hydro-lyase (EC 2.3.1.86), encoded by NZ_CP004387_1_1498145_1499656 or NZ_CP004387_1_2578796_2577306 or NZ_CP004387_1_2736362_2735931 or NZ_CP004387_1_2795094_2795603 or NZ_CP004387_1_4140380_4138749.
- H2O + Octanoyl-ACP -> H+ + ACP + octanoate in the cytosol. fatty-acyl-ACP hydrolase (EC 3.1.2.14), no gene assigned.
- ATP + CoA + octanoate -> PPi + H+ + AMP + Octanoyl-CoA in the cytosol. octanoyl-CoA ligase (EC 6.2.1.3), no gene assigned.
- HMA <-> H2O + (2E)-Tetradecenoyl-[acp] in the cytosol. (3R)-3-Hydroxypalmitoyl-[acyl-carrier-protein] hydro-lyase (EC 2.3.1.86), encoded by NZ_CP004387_1_1498145_1499656 or NZ_CP004387_1_2578796_2577306 or NZ_CP004387_1_2736362_2735931 or NZ_CP004387_1_2795094_2795603 or NZ_CP004387_1_4140380_4138749.
- NADP + R-3-hydroxypalmitoyl-acyl-carrierprotein- <-> H+ + NADPH + 3-oxohexadecanoyl-acp in the cytosol. (3R)-3-Hydroxypalmitoyl-[acyl-carrier-protein]:NADP+ oxidoreductase (EC 2.3.1.86), encoded by NZ_CP004387_1_1498145_1499656 or NZ_CP004387_1_1878722_1879459 or NZ_CP004387_1_2578796_2577306 or NZ_CP004387_1_4140380_4138749.
- NADP + D-3-Hydroxyhexanoyl-[acp] <-> H+ + NADPH + 3-Oxohexanoyl-[acp] in the cytosol. (3R)-3-Hydroxyhexanoyl-[acyl-carrier-protein]:NADP+ oxidoreductase (EC 2.3.1.86), encoded by NZ_CP004387_1_1498145_1499656 or NZ_CP004387_1_1878722_1879459 or NZ_CP004387_1_2578796_2577306 or NZ_CP004387_1_4140380_4138749.
- NADP + (R)-3-Hydroxybutanoyl-[acyl-carrier protein] <-> H+ + NADPH + Acetoacetyl-ACP in the cytosol. (3R)-3-Hydroxybutanoyl-[acyl-carrier protein]:NADP+ oxidoreductase (EC 2.3.1.86), encoded by NZ_CP004387_1_1498145_1499656 or NZ_CP004387_1_1878722_1879459 or NZ_CP004387_1_2578796_2577306 or NZ_CP004387_1_4140380_4138749.
- NADP + D-3-Hydroxydodecanoyl-[acp] <-> H+ + NADPH + 3-oxododecanoyl-acp in the cytosol. (3R)-3-Hydroxydodecanoyl-[acyl-carrier-protein]:NADP+ oxidoreductase (EC 2.3.1.86), encoded by NZ_CP004387_1_1498145_1499656 or NZ_CP004387_1_1878722_1879459 or NZ_CP004387_1_2578796_2577306 or NZ_CP004387_1_4140380_4138749.
- NADP + HMA <-> H+ + NADPH + 3-oxotetradecanoyl-acp in the cytosol. (3R)-3-Hydroxytetradecanoyl-[acyl-carrier-protein]:NADP+ oxidoreductase (EC 2.3.1.86), encoded by NZ_CP004387_1_1498145_1499656 or NZ_CP004387_1_1878722_1879459 or NZ_CP004387_1_2578796_2577306 or NZ_CP004387_1_4140380_4138749.
- H+ + Myristoyl-ACP + Malonyl-acyl-carrierprotein- -> CO2 + 3-oxohexadecanoyl-acp + ACP in the cytosol. Tetradecanoyl-[acyl-carrier protein]:malonyl-[acyl-carrier-protein] C-acyltransferase (decarboxylating) (EC 2.3.1.86), encoded by NZ_CP004387_1_1498145_1499656 or NZ_CP004387_1_1880070_1881305 or NZ_CP004387_1_2578796_2577306 or NZ_CP004387_1_2795694_2796902 or NZ_CP004387_1_4140380_4138749.
- H+ + Butyryl-ACP + Malonyl-acyl-carrierprotein- -> CO2 + 3-Oxohexanoyl-[acp] + ACP in the cytosol. butyryl-[acyl-carrier protein]:malonyl-[acyl-carrier-protein] C-acyltransferase (decarboxylating) (EC 2.3.1.86), encoded by NZ_CP004387_1_1498145_1499656 or NZ_CP004387_1_1880070_1881305 or NZ_CP004387_1_2578796_2577306 or NZ_CP004387_1_2795694_2796902 or NZ_CP004387_1_4140380_4138749.
- H+ + Decanoyl-ACP + Malonyl-acyl-carrierprotein- -> CO2 + 3-oxododecanoyl-acp + ACP in the cytosol. Decanoyl-[acyl-carrier protein]:malonyl-[acyl-carrier-protein] C-acyltransferase (decarboxylating) (EC 2.3.1.86), encoded by NZ_CP004387_1_1498145_1499656 or NZ_CP004387_1_1880070_1881305 or NZ_CP004387_1_2578796_2577306 or NZ_CP004387_1_2795694_2796902 or NZ_CP004387_1_4140380_4138749.
- H+ + NADPH + (2E)-Dodecenoyl-[acp] -> NADP + Dodecanoyl-ACP in the cytosol. Dodecanoyl-[acyl-carrier protein]: malonyl-CoA C-acyltransferase(decarboxylating, oxoacyl- and enoyl-reducing and thioester-hydrolysing) (EC 2.3.1.86, 2.3.1.85), encoded by NZ_CP004387_1_1498145_1499656 or NZ_CP004387_1_2188191_2188967 or NZ_CP004387_1_2578796_2577306 or NZ_CP004387_1_4140380_4138749.
- H+ + Dodecanoyl-ACP + Malonyl-acyl-carrierprotein- -> CO2 + 3-oxotetradecanoyl-acp + ACP in the cytosol. dodecanoyl-[acyl-carrier-protein]:malonyl-[acyl-carrier-protein] C-acyltransferase (decarboxylating) (EC 2.3.1.86), encoded by NZ_CP004387_1_1498145_1499656 or NZ_CP004387_1_1880070_1881305 or NZ_CP004387_1_2578796_2577306 or NZ_CP004387_1_2795694_2796902 or NZ_CP004387_1_4140380_4138749.
- H2O + Dodecanoyl-ACP -> H+ + ACP + ddca in the cytosol. Dodecanoyl-[acyl-carrier-protein] hydrolase (EC 3.1.2.21), encoded by NZ_CP004387_1_391663_389438 or NZ_CP004387_1_515830_513470.
- ATP + CoA + ddca -> PPi + H+ + AMP + Lauroyl-CoA in the cytosol. acyl-coenzyme A ligase (EC 6.2.1.3), no gene assigned.
- H+ + NADPH + trans-2,3-Dehydroacyl-[acyl-carrier protein] -> NADP + Acyl-[acyl-carrier protein] in the cytosol. Acyl-[acyl-carrier protein]:NADP+ oxidoreductase (A-specific) (EC 1.3.1.39, 1.3.1.10), encoded by NZ_CP004387_1_2188191_2188967.
- R-3-hydroxypalmitoyl-acyl-carrierprotein- <-> H2O + 2-Hexadecenoyl-[acyl-carrier protein] in the cytosol. (3R)-3-Hydroxypalmitoyl-[acyl-carrier protein] hydro-lyase (EC 4.2.1.59, 4.2.1.58, 4.2.1.60, 4.2.1.61), encoded by NZ_CP004387_1_2736362_2735931 or NZ_CP004387_1_2795094_2795603.
- H+ + Malonyl-acyl-carrierprotein- + cis-dec-3-enoyl-[acyl-carrier protein] -> CO2 + ACP + 3-oxo-cis-dodec-5-enoyl-[acyl-carrier protein] in the cytosol. 3-oxoacyl-[acyl-carrier-protein] synthase (n-C12:1) (EC 2.3.1.179, 2.3.1.41), encoded by NZ_CP004387_1_1880070_1881305 or NZ_CP004387_1_2795694_2796902.
- H+ + NADPH + 3-oxo-cis-dodec-5-enoyl-[acyl-carrier protein] <-> NADP + (R)-3-hydroxy-cis-dodec-5-enoyl-[acyl-carrier protein] in the cytosol. 3-oxoacyl-[acyl-carrier-protein] reductase (n-C12:1) (EC 1.1.1.100), encoded by NZ_CP004387_1_1878722_1879459.
- (R)-3-hydroxy-cis-dodec-5-enoyl-[acyl-carrier protein] -> H2O + trans-3-cis-5-dodecenoyl-[acyl-carrier protein] in the cytosol. 3-hydroxyacyl-[acyl-carrier-protein] dehydratase (n-C12:1) (EC 4.2.1.59, 4.2.1.58, 4.2.1.60, 4.2.1.61), encoded by NZ_CP004387_1_2736362_2735931 or NZ_CP004387_1_2795094_2795603.
- H+ + Malonyl-acyl-carrierprotein- + cis-dodec-5-enoyl-[acyl-carrier protein] -> CO2 + ACP + 3-oxo-cis-myristol-7-eoyl-[acyl-carrier protein] in the cytosol. 3-oxoacyl-[acyl-carrier-protein] synthase (n-C14:1) (EC 2.3.1.179, 2.3.1.41), encoded by NZ_CP004387_1_1880070_1881305 or NZ_CP004387_1_2795694_2796902.
- H+ + NADPH + 3-oxo-cis-myristol-7-eoyl-[acyl-carrier protein] <-> NADP + (R)-3-hydroxy-cis-myristol-7-eoyl-[acyl-carrier protein] in the cytosol. 3-oxoacyl-[acyl-carrier-protein] reductase (n-C14:1) (EC 1.1.1.100), encoded by NZ_CP004387_1_1878722_1879459.
- (R)-3-hydroxy-cis-myristol-7-eoyl-[acyl-carrier protein] -> H2O + trans-3-cis-7-myristoleoyl-[acyl-carrier protein] in the cytosol. 3-hydroxyacyl-[acyl-carrier-protein] dehydratase (n-C14:1) (EC 4.2.1.59, 4.2.1.58, 4.2.1.60, 4.2.1.61), encoded by NZ_CP004387_1_2736362_2735931 or NZ_CP004387_1_2795094_2795603.
- H+ + Malonyl-acyl-carrierprotein- + Tetradecenoyl-ACP -> CO2 + ACP + 3-oxo-cis-palm-9-eoyl-[acyl-carrier protein] in the cytosol. 3-oxoacyl-[acyl-carrier-protein] synthase (n-C16:1) (EC 2.3.1.179, 2.3.1.41), encoded by NZ_CP004387_1_1880070_1881305 or NZ_CP004387_1_2795694_2796902.
- H+ + NADPH + 3-oxo-cis-palm-9-eoyl-[acyl-carrier protein] <-> NADP + (R)-3-hydroxy-cis-palm-9-eoyl-[acyl-carrier protein] in the cytosol. 3-oxoacyl-[acyl-carrier-protein] reductase (n-C16:1) (EC 1.1.1.100), encoded by NZ_CP004387_1_1878722_1879459.
- (R)-3-hydroxy-cis-palm-9-eoyl-[acyl-carrier protein] -> H2O + trans-3-cis-9-palmitoleoyl-[acyl-carrier protein] in the cytosol. 3-hydroxyacyl-[acyl-carrier-protein] dehydratase (n-C16:1) (EC 4.2.1.59, 4.2.1.58, 4.2.1.60, 4.2.1.61), encoded by NZ_CP004387_1_2736362_2735931 or NZ_CP004387_1_2795094_2795603.
- H+ + Malonyl-acyl-carrierprotein- + Hexadecenoyl-ACP -> CO2 + ACP + 3-oxo-cis-vacc-11-enoyl-[acyl-carrier protein] in the cytosol. 3-oxoacyl-[acyl-carrier-protein] synthase (n-C18:1) (EC 2.3.1.179, 2.3.1.41), encoded by NZ_CP004387_1_1880070_1881305 or NZ_CP004387_1_2795694_2796902.
- H+ + NADPH + 3-oxo-cis-vacc-11-enoyl-[acyl-carrier protein] <-> NADP + (R)-3-hydroxy-cis-vacc-11-enoyl-[acyl-carrier protein] in the cytosol. 3-oxoacyl-[acyl-carrier-protein] reductase (n-C18:1) (EC 1.1.1.100), encoded by NZ_CP004387_1_1878722_1879459.
- (R)-3-hydroxy-cis-vacc-11-enoyl-[acyl-carrier protein] -> H2O + trans-3-cis-11-vacceoyl-[acyl-carrier protein] in the cytosol. 3-hydroxyacyl-[acyl-carrier-protein] dehydratase (n-C18:1) (EC 4.2.1.59, 4.2.1.58, 4.2.1.60, 4.2.1.61), encoded by NZ_CP004387_1_2736362_2735931 or NZ_CP004387_1_2795094_2795603.
- H2O + Decanoyl-ACP -> H+ + ACP + Decanoate in the cytosol. fatty-acyl-ACP hydrolase (EC 3.1.2.14), no gene assigned.
- ATP + CoA + Decanoate -> PPi + H+ + AMP + Decanoyl-CoA in the cytosol. fatty-acid--CoA ligase (decanoate), peroxisomal (EC 6.2.1.3), no gene assigned.
- H2O + Myristoyl-ACP -> H+ + ACP + Myristic acid in the cytosol. fatty-acyl-ACP hydrolase (EC 3.1.2.14), no gene assigned.
- ATP + CoA + Myristic acid -> PPi + H+ + AMP + Myristoyl-CoA in the cytosol. acyl-coenzyme A ligase (EC 6.2.1.3), no gene assigned.
- ATP [cytosol] + CoA [cytosol] + H+ [extracellular space] + Decanoate [extracellular space] -> PPi [cytosol] + 2 H+ [cytosol] + AMP [cytosol] + Decanoyl-CoA [cytosol]. fatty-acid-CoA ligase (decanoate transport via vectoral Co-A coupling) (EC 6.2.1.3), no gene assigned.
- ATP [cytosol] + CoA [cytosol] + H+ [extracellular space] + ddca [extracellular space] -> PPi [cytosol] + 2 H+ [cytosol] + AMP [cytosol] + Lauroyl-CoA [cytosol]. fatty-acid-CoA ligase (dodecanoate transport via vectoral Co-A coupling) (EC 6.2.1.3), no gene assigned.
- ATP [cytosol] + CoA [cytosol] + H+ [extracellular space] + Myristic acid [extracellular space] -> PPi [cytosol] + 2 H+ [cytosol] + AMP [cytosol] + Myristoyl-CoA [cytosol]. fatty-acid-CoA ligase (tetradecanoate transport via vectoral Co-A coupling) (EC 6.2.1.3), no gene assigned.
- ATP [cytosol] + CoA [cytosol] + H+ [extracellular space] + tetradecenoate [extracellular space] -> PPi [cytosol] + H+ [cytosol] + AMP [cytosol] + Tetradecenoyl-CoA [cytosol]. fatty-acid-CoA ligase (tetradecenoate transport via vectoral Co-A coupling) (EC 6.2.1.3), no gene assigned.
- ATP [cytosol] + CoA [cytosol] + H+ [extracellular space] + Palmitate [extracellular space] -> PPi [cytosol] + 2 H+ [cytosol] + AMP [cytosol] + Palmitoyl-CoA [cytosol]. fatty-acid-CoA ligase (hexadecanoate transport via vectoral Co-A coupling) (EC 6.2.1.3), no gene assigned.
- ATP [cytosol] + CoA [cytosol] + H+ [extracellular space] + hexadecenoate [extracellular space] -> PPi [cytosol] + H+ [cytosol] + AMP [cytosol] + Hexadecenoyl-CoA [cytosol]. fatty-acid-CoA ligase (hexadecenoate transport via vectoral Co-A coupling) (EC 6.2.1.3), no gene assigned.
- ATP [cytosol] + CoA [cytosol] + H+ [extracellular space] + ocdca [extracellular space] -> PPi [cytosol] + 2 H+ [cytosol] + AMP [cytosol] + strcoa [cytosol]. fatty-acid-CoA ligase (octadecanoate transport via vectoral Co-A coupling) (EC 6.2.1.3), no gene assigned.
- ATP [cytosol] + CoA [cytosol] + H+ [extracellular space] + octadecenoate [extracellular space] -> PPi [cytosol] + H+ [cytosol] + AMP [cytosol] + Octadecenoyl-CoA [cytosol]. fatty-acid-CoA ligase (octadecenoate transport via vectoral Co-A coupling) (EC 6.2.1.3), no gene assigned.
- ATP [cytosol] + CoA [cytosol] + H+ [extracellular space] + Hexanoate [extracellular space] -> PPi [cytosol] + 2 H+ [cytosol] + AMP [cytosol] + Hexanoyl-CoA [cytosol]. fatty-acid-CoA ligase (hexanoate transport via vectoral Co-A coupling) (EC 6.2.1.3), no gene assigned.
- ATP [cytosol] + CoA [cytosol] + H+ [extracellular space] + octanoate [extracellular space] -> PPi [cytosol] + 2 H+ [cytosol] + AMP [cytosol] + Octanoyl-CoA [cytosol]. fatty-acid-CoA ligase (octanoate transport via vectoral Co-A coupling) (EC 6.2.1.3), no gene assigned.
- ATP + CoA + octadecynoate -> PPi + AMP + Octadecynoyl-CoA in the cytosol. fatty-acid--CoA ligase (octadecynoate) (EC 6.2.1.3), no gene assigned.
- H2O + Octadecanoyl-ACP -> H+ + ACP + ocdca in the cytosol. fatty-acyl-ACP hydrolase (EC 3.1.2.14), no gene assigned.
- ATP + CoA + ocdca -> PPi + H+ + AMP + strcoa in the cytosol. acyl-coenzyme A ligase (EC 6.2.1.3), no gene assigned.
- ATP + CoA + Fatty acid (Iso-C16:1) <-> PPi + H+ + AMP + Iso-C16:1 CoA in the cytosol. fatty-acid--CoA ligase (Iso-C16:1) (EC 6.2.1.3), no gene assigned.
- ATP + CoA + Fatty acid (Anteiso-C17:1) <-> PPi + H+ + AMP + Anteiso-C17:1 CoA in the cytosol. fatty-acid--CoA ligase (anteiso-C17:1) (EC 6.2.1.3), no gene assigned.
- ATP + CoA + Fatty acid (Iso-C17:1) <-> PPi + H+ + AMP + Iso-C17:1 CoA in the cytosol. fatty-acid--CoA ligase (Iso-C17:1) (EC 6.2.1.3), no gene assigned.
- ATP + CoA + fa1 -> PPi + AMP + Iso-C14:0 CoA in the cytosol. fatty-acid--CoA ligase (Iso-C14:0) (EC 6.2.1.3), no gene assigned.
- ATP + CoA + fa4 -> PPi + AMP + Anteiso-C15:0 CoA in the cytosol. fatty-acid--CoA ligase (anteiso-C15:0) (EC 6.2.1.3), no gene assigned.
- ATP + CoA + fa3 -> PPi + AMP + Iso-C15:0 CoA in the cytosol. fatty-acid--CoA ligase (Iso-C15:0) (EC 6.2.1.3), no gene assigned.
- ATP + CoA + fa6 -> PPi + AMP + Iso-C16:0 CoA in the cytosol. fatty-acid--CoA ligase (Iso-C16:0) (EC 6.2.1.3), no gene assigned.
- ATP + CoA + fa11 -> PPi + AMP + Iso-C17:0 CoA in the cytosol. fatty-acid--CoA ligase (Iso-C17:0) (EC 6.2.1.3), no gene assigned.
- ATP + CoA + Oleate -> PPi + H+ + AMP + cis-octadec-9-enoyl-coa in the cytosol. acyl coa transferase (c18:1(c9)) (EC 6.2.1.3), no gene assigned.
- 12 H+ + 8 NADPH + 4 Malonyl-acyl-carrierprotein- + Iso-C6:0 ACP -> 4 H2O + 4 CO2 + 8 NADP + 4 ACP + Iso-C14:0 ACP in the cytosol. b-ketoacyl synthetase (Iso-C14:0) (EC 2.3.1.179, 2.3.1.41), encoded by NZ_CP004387_1_1880070_1881305 or NZ_CP004387_1_2795694_2796902.
- 12 H+ + 8 NADPH + 4 Malonyl-acyl-carrierprotein- + Iso-C7:0 ACP -> 4 H2O + 4 CO2 + 8 NADP + 4 ACP + iso-C15:0 ACP in the cytosol. b-ketoacyl synthetase (Iso-C15:0) (EC 2.3.1.179, 2.3.1.41), encoded by NZ_CP004387_1_1880070_1881305 or NZ_CP004387_1_2795694_2796902.
- 15 H+ + 10 NADPH + 5 Malonyl-acyl-carrierprotein- + Fatty Acid (n-C5:0 ACP) -> 5 H2O + 5 CO2 + 10 NADP + 5 ACP + pentadecanoyl-ACP (n-C15:0ACP) in the cytosol. b-ketoacyl synthetase (C15:0) (EC 2.3.1.179, 2.3.1.41), encoded by NZ_CP004387_1_1880070_1881305 or NZ_CP004387_1_2795694_2796902.
- 15 H+ + 10 NADPH + 5 Malonyl-acyl-carrierprotein- + Iso-C6:0 ACP -> 5 H2O + 5 CO2 + 10 NADP + 5 ACP + Iso-C16:0 ACP in the cytosol. b-ketoacyl synthetase (Iso-C16:0) (EC 2.3.1.179, 2.3.1.41), encoded by NZ_CP004387_1_1880070_1881305 or NZ_CP004387_1_2795694_2796902.
- 18 H+ + 12 NADPH + 6 Malonyl-acyl-carrierprotein- + Fatty Acid (n-C5:0 ACP) -> 6 H2O + 6 CO2 + 12 NADP + 6 ACP + heptadecanoyl-ACP (n-C17:0ACP) in the cytosol. b-ketoacyl synthetase (C17:0) (EC 2.3.1.179, 2.3.1.41), encoded by NZ_CP004387_1_1880070_1881305 or NZ_CP004387_1_2795694_2796902.
- H+ + Malonyl-acyl-carrierprotein- -> CO2 + Acetyl-ACP in the cytosol. MALONYL-ACPDECARBOX-RXN (EC 2.3.1.179, 2.3.1.41), encoded by NZ_CP004387_1_1880070_1881305 or NZ_CP004387_1_2795694_2796902.
- H+ + Malonyl-acyl-carrierprotein- + Acetyl-ACP -> CO2 + Acetoacetyl-ACP + ACP in the cytosol. Acyl-[acyl-carrier-protein]:malonyl-[acyl-carrier-protein] C-acyltransferase (decarboxylating) (EC 2.3.1.86), encoded by NZ_CP004387_1_1498145_1499656 or NZ_CP004387_1_1880070_1881305 or NZ_CP004387_1_2578796_2577306 or NZ_CP004387_1_2795694_2796902 or NZ_CP004387_1_4140380_4138749.
- H2O + Stearoyl-[acyl-carrier protein] -> H+ + ACP + ocdca in the cytosol. RXN-9548 (EC 3.1.2.14), no gene assigned.

Genes: NZ_CP004387_1_2736362_2735931, NZ_CP004387_1_2795094_2795603, NZ_CP004387_1_1498145_1499656, NZ_CP004387_1_2578796_2577306, NZ_CP004387_1_4140380_4138749, NZ_CP004387_1_1878722_1879459, NZ_CP004387_1_1880070_1881305, NZ_CP004387_1_2795694_2796902, NZ_CP004387_1_2188191_2188967, NZ_CP004387_1_391663_389438, NZ_CP004387_1_515830_513470

Subsystem: PWY-8279